One subsystem of bigg_universe (cdanielmachado/carveme), a genome-scale metabolic model of an organism or community that the file does not name: 18 reactions.
The model file names no subsystems; reactions are grouped by the subsystem or pathway that their identifiers have in BiGG, VMH, KEGG or MetaCyc, so a group may be only a fragment of its pathway.

reaction | equation | compartment | EC | gene rule | PMID
Alpha-carotene transport | Alpha-Carotene [chloroplast] <=> Alpha-Carotene [thylakoid] | several | - | - | -
Beta carotene transport (Thylakoid Lumen) | Beta-Carotene [thylakoid] <=> Beta-Carotene [chloroplast] | several | - | - | -
Chlorophyll a transport, lumen | Chlorophyll a [chloroplast] <=> Chlorophyll a [thylakoid] | several | - | - | -
Chlorophyllide b transport, lumen | Chlorophyllide b [chloroplast] <=> Chlorophyllide b [thylakoid] | several | - | - | -
Gamma-carotene transport | Gamma-Carotene [chloroplast] <=> Gamma-Carotene [thylakoid] | several | - | - | -
Geranylgeranyl diphosphate transport via diffusion, thylakoid lumen | Geranylgeranyl diphosphate [chloroplast] <=> Geranylgeranyl diphosphate [thylakoid] | several | - | - | -
Oxidized glutathione transport via diffusion, lumen | Oxidized glutathione [chloroplast] <=> Oxidized glutathione [thylakoid] | several | - | - | -
Reduced glutathione transport via diffusion, lumen | Reduced glutathione [chloroplast] <=> Reduced glutathione [thylakoid] | several | - | - | -
H2O transport by passive diffusion, Thylakoid Lumen | H2O [thylakoid] <=> H2O [chloroplast] | several | - | - | -
Proton transport via diffusion, thylakoid lumen | H+ [chloroplast] <=> H+ [thylakoid] | several | - | - | -
Divalent cation (Mg2+) transport system, thylakoid | Magnesium [chloroplast] <=> Magnesium [thylakoid] | several | - | - | -
NADPH transport  by free diffusion, Thylakoid Lumen | NADPH [chloroplast] <=> NADPH [thylakoid] | several | - | - | -
NADP transport  by free diffusion, Thylakoid Lumen | NADP+ [chloroplast] <=> NADP+ [thylakoid] | several | - | - | -
O2 transport (diffusion), Thylakoid Lumen | O2 [chloroplast] <=> O2 [thylakoid] | several | - | - | -
Isopentenyl diphosphate transport via diffusion, thylakoid lumen | Phytyl diphosphate [chloroplast] <=> Phytyl diphosphate [thylakoid] | several | - | - | -
Diphosphate transport via diffusion, thylakoid lumen | Diphosphate [chloroplast] <=> Diphosphate [thylakoid] | several | - | - | -
Chlorophyllide a transport via ABC system, thylakoid lumen | ATP [chloroplast] + Chlorophyllide a [thylakoid] + H2O [chloroplast] <=> ADP [chloroplast] + Chlorophyllide a [chloroplast] + H+ [chloroplast] + Phosphate [chloroplast] | several | - | - | -
Chlorophyllide a transport via ABC system, thylakoid lumen | ATP [chloroplast] + Chlorophyllide a [chloroplast] + H2O [chloroplast] <=> ADP [chloroplast] + Chlorophyllide a [thylakoid] + H+ [chloroplast] + Phosphate [chloroplast] | several | - | - | -

Subsystem: Transport, thylakoid lumen